Cardiolipin Biosynthesis CL(10:0/14:0/a-15:0/25:0) (SMP0177614, PW179306)

Organism: Homo sapiens
Category: Metabolic

Summary
Cardiolipin (CL) is an important component of the inner mitochondrial membrane where it constitutes about 20% of the total lipid composition. It is essential for the optimal function of numerous enzymes that are involved in mitochondrial energy metabolism (Wikipedia). Cardiolipin biosynthesis occurs mainly in the mitochondria, but there also exists an alternative synthesis route for CDP-diacylglycerol that takes place in the endoplasmic reticulum. This second route may supplement this pathway. All membrane-localized enzymes are coloured dark green in the image. First, dihydroxyacetone phosphate (or glycerone phosphate) from glycolysis is used by the cytosolic enzyme glycerol-3-phosphate dehydrogenase [NAD(+)] to synthesize sn-glycerol 3-phosphate. Second, the mitochondrial outer membrane enzyme glycerol-3-phosphate acyltransferase esterifies an acyl-group to the sn-1 position of sn-glycerol 3-phosphate to form 1-acyl-sn-glycerol 3-phosphate (lysophosphatidic acid or LPA). Third, the enzyme 1-acyl-sn-glycerol-3-phosphate acyltransferase converts LPA into phosphatidic acid (PA or 1,2-diacyl-sn-glycerol 3-phosphate) by esterifying an acyl-group to the sn-2 position of the glycerol backbone. PA is then transferred to the inner mitochondrial membrane to continue cardiolipin synthesis. Fourth, magnesium-dependent phosphatidate cytidylyltransferase catalyzes the conversion of PA into CDP-diacylglycerol. Fifth, CDP-diacylglycerol--glycerol-3-phosphate 3-phosphatidyltransferase synthesizes phosphatidylglycerophosphate (PGP). Sixth, phosphatidylglycerophosphatase and protein-tyrosine phosphatase dephosphorylates PGP to form phosphatidylglycerol (PG). Last, cardiolipin synthase catalyzes the synthesis of cardiolipin by transferring a phosphatidyl group from a second CDP-diacylglycerol to PG. It requires a divalent metal cation cofactor.

Proteins
Glycerol-3-phosphate dehydrogenase [NAD(+)], cytoplasmic (GPD1, P21695); 1-Acyl-sn-glycerol-3-phosphate acyltransferase epsilon (AGPAT5, Q9NUQ2); Phosphatidate cytidylyltransferase 2 (CDS2, O95674); CDP-diacylglycerol--glycerol-3-phosphate 3-phosphatidyltransferase, mitochondrial (PGS1, Q32NB8); Phosphatidylglycerophosphatase and protein-tyrosine phosphatase 1 (PTPMT1, Q8WUK0); Cardiolipin synthase (CRLS1, Q9UJA2); Glycerol-3-phosphate acyltransferase

Genes in the diagram
GPAM

Metabolites
CDP-DG(10:0/14:0); Coenzyme A; Cytidine monophosphate; Cytidine triphosphate; Decanoyl-CoA; Dihydroxyacetone phosphate; Glycerol 3-phosphate; Hydrogen Ion; LysoPA(10:0/0:0); NAD; NADH; PA(10:0/14:0); PG(16:0/16:0); PGP(10:0/14:0); Phosphate; Pyrophosphate; Tetradecanoyl-CoA ; Water

Reactions among these elements
1. Dihydroxyacetone phosphate + NADH => Glycerol 3-phosphate + NAD; catalysed by Glycerol-3-phosphate dehydrogenase [NAD(+)], cytoplasmic (GPD1)
2. Decanoyl-CoA + Glycerol 3-phosphate => Coenzyme A + LysoPA(10:0/0:0); catalysed by Glycerol-3-phosphate acyltransferase (GPAM), glycerol-3-phosphate acyltransferase
3. LysoPA(10:0/0:0) + Tetradecanoyl-CoA  => Coenzyme A + PA(10:0/14:0); catalysed by 1-Acyl-sn-glycerol-3-phosphate acyltransferase epsilon

References
PMID 16678169, PMID 21173190, PMID 22409430, PMID 16460752, PMID 24549054, PMID 7772607, PMID 14702039, PMID 17974005